A KEGG organism pathway
Organism: Methylobacterium sp. XJLW (Prokaryotes > Bacteria > Alphaproteobacteria > Methylobacterium)
The steps and any description are KEGG's general ones. This genome's genes are matched to them by orthology.
Only part of this genome's gene assignments is listed here.

[Reaction sequence 1]
1) L-Serine => O-Acetyl-L-serine. L-Serine + Acetyl-CoA <=> O-Acetyl-L-serine + CoA (R00586, EC 2.3.1.30). Catalysed by serine O-acetyltransferase: A3862_03280, A3862_03285.
2) O-Acetyl-L-serine + Hydrogen sulfide => L-Cysteine. O-Acetyl-L-serine + Hydrogen sulfide <=> L-Cysteine + Acetate (R00897, EC 2.5.1.47). Catalysed by cysteine synthase: A3862_14625, A3862_25090.

[Reaction sequence 2 (genes listed for only part of it)]
1) Sulfate <=> Adenylyl sulfate. ATP + Sulfate <=> Diphosphate + Adenylyl sulfate (R00529, EC 2.7.7.4). Catalysed by sulfate adenylyltransferase subunit 1: A3862_21955.
2) Adenylyl sulfate => 3'-Phosphoadenylyl sulfate. ATP + Adenylyl sulfate <=> ADP + 3'-Phosphoadenylyl sulfate (R00509, EC 2.7.1.25). Catalysed by adenylylsulfate kinase: A3862_21525.
3) 3'-Phosphoadenylyl sulfate => Sulfite. Reaction R02021.
4) Sulfite <=> Hydrogen sulfide. Reaction R00858 or R00859.

[Further reactions]
* O-Succinyl-L-homoserine + Hydrogen sulfide => Succinate + L-Homocysteine. O-Succinyl-L-homoserine + Hydrogen sulfide <=> L-Homocysteine + Succinate (R01288, EC 2.5.1.48). Catalysed by cystathionine gamma-synthase: A3862_09325.
* Thiosulfate => Sulfite. Thiosulfate + Cyanide ion <=> Sulfite + Thiocyanate (R01931, EC 2.8.1.1). Catalysed by thiosulfate/3-mercaptopyruvate sulfurtransferase: sseA (A3862_12450).
* L-Homoserine => O-Succinyl-L-homoserine. Succinyl-CoA + L-Homoserine <=> CoA + O-Succinyl-L-homoserine (R01777, EC 2.3.1.46). Catalysed by homoserine O-acetyltransferase/O-succinyltransferase: A3862_21540.

[Other genes on the map]
* tauB (A3862_22055): taurine transport system ATP-binding protein [K10831; EC 7.6.2.7]
* A3862_22050: taurine ABC transporter substrate-binding protein [K15551]
* A3862_00940: ABC transporter substrate-binding protein [K15553]
* A3862_25110: sulfate transporter subunit [K23163]

This pathway is Sulfur metabolism - Methylobacterium sp. XJLW.
KEGG pathway metx00920
Class: Metabolism > Energy metabolism

[Modules complete in this genome]
* Cysteine biosynthesis, serine => cysteine (M00021)
* Assimilatory sulfate reduction, sulfate => H2S (M00176)
